Methionine Metabolism in Saccharomyces cerevisiae S288C
Subsystem of Results_151012_ethanol_0.25_iMM904_NADcorrected_1127_FTHFLm_YPEtoh (tlawrence3/Tasmanian-Devil), a genome-scale metabolic model of Saccharomyces cerevisiae S288C. It holds 11 reactions and 11 genes.
The model file names no subsystems; reactions are grouped by the subsystem or pathway that their identifiers have in BiGG, VMH, KEGG or MetaCyc, so a group may be only a fragment of its pathway.

- S Adenosyl L homocysteine + H2O -> Adenosine + L_Homocysteine in the cytosol. Adenosylhomocysteinase (EC 3.3.1.1), encoded by SAH1 [YER043C].
- L_Homocysteine + L_Serine -> L_Cystathionine + H2O in the cytosol. Cystathionine beta synthase (EC 4.2.1.22), encoded by CYS4 [YGR155W].
- L_Cystathionine + H2O -> 2_Oxobutanoate + L_Cysteine + Ammonium in the cytosol. Cystathionine g lyase (EC 4.4.1.1), encoded by CYS3 [YAL012W].
- H2O + O Succinyl L homoserine <-> 2_Oxobutanoate + H + Ammonium + Succinate in the cytosol. O succinylhomoserine lyase  elimination   reversible (EC 2.5.1.48, 4.2.99.9, 4.3.1), encoded by YML082W.
- O Acetyl L homoserine + L_Cysteine -> Acetate + L_Cystathionine + H in the cytosol. Metb1 (rev) (EC 2.5.1.48), encoded by STR2 [YJR130C].
- L_Cystathionine + H2O -> L_Homocysteine + Ammonium + Pyruvate in the cytosol. Cystathionine b-lyase (EC 4.4.1.8), encoded by IRC7 [YFR055W].
- 5_Methyltetrahydrofolate + L_Homocysteine -> H + L_Methionine + 5 6 7 8 Tetrahydrofolate in the cytosol. Methionine synthase (EC 2.1.1.13), encoded by MET6 [YER091C].
- ATP + H2O + L_Methionine -> S Adenosyl L methionine + Phosphate + Diphosphate in the cytosol. Methionine adenosyltransferase (EC 2.5.1.6), encoded by SAM2 [YDR502C] or SAM1 [YLR180W].
- L_Cysteine + O Succinyl L homoserine -> L_Cystathionine + H + Succinate in the cytosol. O-succinylhomoserine lyase (L-cysteine) (EC 2.5.1.48), no gene assigned.
- Acetyl_CoA + L_Homoserine <-> O Acetyl L homoserine + Coenzyme_A in the cytosol. Homoserine O trans acetylase (EC 2.3.1.31), encoded by MET2 [YNL277W].
- O Acetyl L homoserine + Hydrogen_sulfide -> Acetate + H + L_Homocysteine in the cytosol. O acetylhomoserine  thiol  lyase (EC 2.5.1.49), encoded by MET17 [YLR303W].

Genes: SAH1, MET17, CYS3, IRC7, CYS4, MET2, SAM2, SAM1, STR2, MET6, YML082W